One subsystem of AGORA2 Cutibacterium acnes SK187, a genome-scale metabolic model of Cutibacterium acnes SK187, version 2.01: 9 reactions and 9 genes.

1. N-acetylglutamate synthase, EC 2.3.1.1
   Acetyl-CoA + L-glutamate => N-acetyl-L-glutamate(2-) + CoA + H+  (cytosol)
   Genes: 686659.3.1278_19_1.peg or 686659.3.1278_19_1.peg
   MetaNetX MNXR30582

2. Acetylornithine deacetylase, reversible, EC 3.5.1.14, 3.5.1.16
   N(2)-acetyl-L-ornithine + H2O <=> Acetate + Ornithine  (cytosol)
   Genes: 686659.3.1276_8.peg
   MetaNetX MNXR30607

3. Glycine Amidinotransferase, Cytosolic, EC 2.1.4.1
   L-arginine + Glycine <=> guanidinoacetic acid + Ornithine  (cytosol)
   Genes: WP_002517485.1 or HMPREF1034_RS08260
   MetaNetX MNXR100312

4. ornithine carbamoyltransferase, EC 2.1.3.3
   Carbamoyl phosphate + Ornithine <=> L-citrulline + H+ + phosphate  (cytosol)
   Genes: 686659.3.1536_21.peg
   MetaNetX MNXR51003

5. Ornithine Decarboxylase, EC 4.1.1.17
   H+ + Ornithine => CO2 + Putrescine  (cytosol)
   Genes: HMPREF1034_RS04845 or WP_002516817.1
   Rhea 22967; KEGG R00670; MetaNetX MNXR102209

6. Spermidine Synthase, EC 2.5.1.16
   S-Adenosylmethioninamine + Putrescine => 5-Methylthioadenosine + H+ + Spermidine  (cytosol)
   KEGG R01920; MetaNetX MNXR95860

7. N-acetyl-g-glutamyl-phosphate reductase, EC 1.2.1.38
   2-acetamido-5-oxopentanoate + NADP+ + phosphate <=> N-acetyl-L-gamma-glutamyl phosphate(3-) + H+ + NADPH  (cytosol)
   Genes: 686659.3.1277.peg
   MetaNetX MNXR571

8. Arginase, EC 3.5.3.1
   L-arginine + H2O => Ornithine + Urea  (cytosol)
   Genes: WP_002516248.1
   Rhea 20572; KEGG R00551; MetaNetX MNXR95945

9. L-Glutamate 5-Semialdehyde Dehydratase (Spontaneous)
   L-Glutamate 5-semialdehyde => 1-Pyrroline-5-carboxylate + H2O + H+  (cytosol)
   Rhea 28237; KEGG R03314; MetaNetX MNXR99897

Subsystem: Urea cycle